One subsystem of PSTv1 (gregmedlock/psy_recon), a genome-scale metabolic model of an organism or community that the file does not name: 5 reactions and 4 genes.
The model file names no subsystems; reactions are grouped by the subsystem or pathway that their identifiers have in BiGG, VMH, KEGG or MetaCyc, so a group may be only a fragment of its pathway.

1. L-aspartate:oxygen oxidoreductase, EC 1.4.3.16
   O2 + L-Aspartate → Iminoaspartate + H2O2 + H+  (cytosol)
   Genes: PSPTO_4225

2. ATP:nicotinamide-nucleotide adenylyltransferase, EC 2.7.7.1, 2.7.7.18
   Nicotinate ribonucleotide + ATP ⇌ Deamido-NAD + PPi  (cytosol)
   Genes: PSPTO_4828

3. deamido-NAD+:ammonia ligase (AMP-forming), EC 6.3.1.5, 6.3.5.1
   ATP + NH3 + Deamido-NAD → NAD + PPi + AMP + 2 H+  (cytosol)
   Genes: PSPTO_4922

4. ATP:nicotinamide-nucleotide adenylyltransferase, EC 2.7.7.1, 2.7.7.18
   Nicotinamide ribonucleotide + ATP ⇌ NAD + PPi  (cytosol)
   Genes: PSPTO_4828

5. NADPH:NAD+ oxidoreductase (B-specific), EC 1.6.1.1, 1.6.1.2, 1.6.1.3
   NAD + NADPH ⇌ NADH + NADP  (cytosol)
   Genes: PSPTO_2106

Subsystem: Nicotinate and nicotinamide metabolism